output_orthofinder_from_ec042 (PaulineGHG/aucomana): urea cycle
Organism: an organism or community that the file does not name
4 reactions and 6 genes.

- 2 ATP + hydrogencarbonate + ammonium => 2 ADP + phosphate + carbamoyl phosphate + 2 H+ in the cytosol. carbamoyl-phosphate synthase, encoded by (ECIAI1_0033) or (ECIAI1_0034).
- L-ornithine + carbamoyl phosphate <=> H+ + L-citrulline + phosphate in the cytosol. putative aspartate/ornithine carbamoyltransferase, encoded by (ECIAI1_4485) or (ECIAI1_2990).
- L-aspartate + ATP + L-citrulline => H+ + L-arginino-succinate + diphosphate + AMP in the cytosol. argininosuccinate synthetase, encoded by ECIAI1_3321.
- L-arginino-succinate <=> fumarate + L-arginine in the cytosol. argininosuccinate lyase, encoded by ECIAI1_4168.